One subsystem of Lactobacillus rhamnosus strain Pen (Tjmoutinho/Lactobacillus), a genome-scale metabolic model of Lacticaseibacillus rhamnosus: 6 reactions and 4 genes.
The model file names no subsystems; reactions are grouped by the subsystem or pathway that their identifiers have in BiGG, VMH, KEGG or MetaCyc, so a group may be only a fragment of its pathway.

reaction | equation | compartment | EC | gene rule | PMID
D-erythrose 4-phosphate:NAD+ oxidoreductase | H2O + NAD + D-Erythrose4-phosphate => NADH + 2 H+ + 4-Phosphoerythronate | cytosol | 1.2.1.72 | 47715_._277_._peg_._2177 | -
ATP:pyridoxal 5'-phosphotransferase | ATP + Pyridoxal <=> ADP + Pyridoxal phosphate + H+ | cytosol | 2.7.1.35 | 47715_._277_._peg_._2567 or 47715_._277_._peg_._986 | -
O-Phospho-4-hydroxy-L-threonine phospho-lyase (adding water) | H2O + 4-(Phosphonooxy)-threonine => Phosphate + 4-Hydroxy-L-threonine | cytosol | 4.2.3.1 | 47715_._277_._peg_._985 | -
ATP:pyridoxine 5'-phosphotransferase | ATP + Pyridoxol <=> ADP + H+ + Pyridoxine phosphate | cytosol | 2.7.1.-, 2.7.1.35 | 47715_._277_._peg_._2567 or 47715_._277_._peg_._986 | -
ATP:pyridoxal 5'-phosphotransferase | ATP + PM <=> ADP + H+ + Pyridoxamine phosphate | cytosol | 2.7.1.35 | 47715_._277_._peg_._2567 or 47715_._277_._peg_._986 | -
Pyridoxal 5-phosphate synthase | L-Glutamine + Glyceraldehyde3-phosphate + D-Ribulose5-phosphate => 3 H2O + Phosphate + Pyridoxal phosphate + L-Glutamate + H+ | cytosol | - | - | -

Subsystem: Vitamin B6 metabolism